chitin degradation II (Vibrio) in an organism or community that the file does not name
Subsystem of 4_gapfilling_aucome (AuReMe/MeneVal), a genome-scale metabolic model of an organism or community that the file does not name. It holds 3 reactions and 3 genes.

- chitin + H2O → 2 a chitodextrin in the cytosol. Probable bifunctional chitinase/lysozyme precursor, encoded by (c2049) or (c4109).
- N,N',N''-triacetylchitotriose + H2O → N,N'-diacetylchitobiose + N-Acetyl-D-glucosamine in the cytosol. chitotriose β-N-acetylglucosaminidase, encoded by c1380.
- N,N'-diacetylchitobiose + H2O → 2 N-Acetyl-D-glucosamine in the cytosol. N,N'-diacetylchitobiose β-N-acetylglucosaminidase, encoded by c1380.